SRR9221928.asm1 (Gibbons-Lab/2021_microbiome_course_data): Transport of unknown mechanism
Organism: an organism or community that the file does not name
5 reactions.
The model file names no subsystems; reactions are grouped by the subsystem or pathway that their identifiers have in BiGG, VMH, KEGG or MetaCyc, so a group may be only a fragment of its pathway.

1. Acetamide transport, extracellular
   Acetamide [extracellular space] => Acetamide [cytosol]
   MetaNetX MNXR95496

2. Release of biotin across the basolatral membrane
   Biotin [cytosol] <=> Biotin [extracellular space]
   Rhea 28458, 28459; MetaNetX MNXR96333

3. HAMt
   Hydroxylamine [extracellular space] => Hydroxylamine [cytosol]

4. IVALt
   Isovalerate [cytosol] => Isovalerate [extracellular space]

5. Thiamine transprot (passive - red blood cell)
   Thiamin [extracellular space] <=> Thiamin [cytosol]
   MetaNetX MNXR131128